Glutathione metabolism in Fructilactobacillus lindneri DSM 20690 = JCM 11027
Subsystem of Lactobacillus lindneri DSM 20690 = JCM 11027 strain DSM 20690 (Tjmoutinho/Lactobacillus), a genome-scale metabolic model of Fructilactobacillus lindneri DSM 20690 = JCM 11027. It holds 4 reactions and 3 genes.
The model file names no subsystems; reactions are grouped by the subsystem or pathway that their identifiers have in BiGG, VMH, KEGG or MetaCyc, so a group may be only a fragment of its pathway.

1. L-cysteinylglycine dipeptidase (rxn00650_c), EC 3.4.11.1, 3.4.11.2, 3.4.11.23
   H2O + Cys-Gly <-> Glycine + L-Cysteine  (cytosol)
   Genes: 1122148_._7_._peg_._698

2. L-Glutamate:L-cysteine gamma-ligase (ADP-forming) (rxn00646_c), EC 6.3.2.2
   ATP + L-Glutamate + L-Cysteine -> ADP + Phosphate + H+ + gamma-Glutamylcysteine  (cytosol)
   Genes: 1122148_._7_._peg_._1203

3. glutathione gamma-glutamylaminopeptidase (rxn00350_c), EC 2.3.2.2, 3.4.19.13
   L-Glutamate + Cys-Gly -> H2O + GSH  (cytosol)

4. Thiosulfate:thiol sulfurtransferase (rxn06060_c), EC 2.8.1.3
   2 GSH + H2S2O3 <-> H+ + Sulfite + Oxidized glutathione + H2S  (cytosol)
   Genes: 1122148_._7_._peg_._263

Genes: 1122148_._7_._peg_._1203, 1122148_._7_._peg_._698, 1122148_._7_._peg_._263